Inorganic Ion Transport and Metabolism in Desulfitobacterium dehalogenans ATCC 51507
Subsystem of KBase model GCF_000243155.2, a genome-scale metabolic model of Desulfitobacterium dehalogenans ATCC 51507. It holds 8 reactions and 17 genes.
The model file names no subsystems; reactions are grouped by the subsystem or pathway that their identifiers have in BiGG, VMH, KEGG or MetaCyc, so a group may be only a fragment of its pathway.

1. Cadmium-translocating P-type ATPase (rxn05516_c0), EC 3.6.3.3, 3.6.3.46, 3.A.3.-.-
   H2O [cytosol] + ATP [cytosol] + Cd2+ [cytosol] → ADP [cytosol] + Phosphate [cytosol] + H+ [cytosol] + Cd2+ [extracellular space]
   Genes: DESDE_RS08960 and DESDE_RS15150 and DESDE_RS03895

2. iron (II) transport via ABC system (rxn05555_c0)
   H2O [cytosol] + ATP [cytosol] + Fe2+ [extracellular space] → ADP [cytosol] + Phosphate [cytosol] + H+ [cytosol] + Fe2+ [cytosol]
   Genes: DESDE_RS01485 and DESDE_RS14030 and DESDE_RS15785 and DESDE_RS15780

3. phosphate-transporting ATPase (rxn05145_c0), EC 3.6.3.27, 3.A.1.7.-, 7.3.2.1
   H2O [cytosol] + ATP [cytosol] + Phosphate [extracellular space] ⇌ ADP [cytosol] + 2 Phosphate [cytosol] + H+ [cytosol]
   Genes: DESDE_RS00475 and DESDE_RS05700 and DESDE_RS05710 and DESDE_RS05695 and DESDE_RS05705 and DESDE_RS05035

4. zinc transport via ABC system (rxn05150_c0), EC 3.A.1.15.-, 7.2.2.s
   H2O [cytosol] + ATP [cytosol] + Zn2+ [extracellular space] → ADP [cytosol] + Phosphate [cytosol] + Zn2+ [cytosol] + H+ [cytosol]
   Genes: DESDE_RS11970

5. sulfate-transporting ATPase (rxn05153_c0), EC 3.6.3.25
   H2O [cytosol] + ATP [cytosol] + Sulfate [extracellular space] → ADP [cytosol] + Phosphate [cytosol] + Sulfate [cytosol] + H+ [cytosol]
   Genes: DESDE_RS16940 and DESDE_RS16935 and DESDE_RS16930

6. ATP phosphohydrolase (ferric-ion-transporting) (rxn05195_c0), EC 3.6.3.30, 7.2.2.e
   H2O [cytosol] + ATP [cytosol] + fe3 [extracellular space] → ADP [cytosol] + Phosphate [cytosol] + H+ [cytosol] + fe3 [cytosol]

7. Mercury (Hg+2) ABC transporter (rxn10343_c0)
   H2O [cytosol] + ATP [cytosol] + Hg2+ [cytosol] → ADP [cytosol] + Phosphate [cytosol] + H+ [cytosol] + Hg2+ [extracellular space]
   Genes: DESDE_RS08960 and DESDE_RS15150 and DESDE_RS03895

8. thiosulfate transport via ABC system (rxn05176_c0), EC 3.6.3.25, 7.3.2.d
   H2O [cytosol] + ATP [cytosol] + H2S2O3 [extracellular space] → ADP [cytosol] + Phosphate [cytosol] + H+ [cytosol] + H2S2O3 [cytosol]
   Genes: DESDE_RS16930

Genes: DESDE_RS08960, DESDE_RS15150, DESDE_RS03895, DESDE_RS01485, DESDE_RS14030, DESDE_RS15785, DESDE_RS15780, DESDE_RS00475, DESDE_RS05700, DESDE_RS05710, DESDE_RS05695, DESDE_RS05705, DESDE_RS05035, DESDE_RS11970, DESDE_RS16940, DESDE_RS16935, DESDE_RS16930